Cofactor and Prosthetic Group Biosynthesis in an organism or community that the file does not name (part 2 of 2)
Subsystem of iUMN146_1321 (pascalaldo/bigg_models_data), a genome-scale metabolic model of an organism or community that the file does not name. It holds 228 reactions and 179 genes.
The model file names no subsystems; reactions are grouped by the subsystem or pathway that their identifiers have in BiGG, VMH, KEGG or MetaCyc, so a group may be only a fragment of its pathway.

- Coproporphyrinogen III + 2 H+ + O2 → 2 CO2 + 2 H2O + Protoporphyrinogen IX in the cytosol. coproporphyrinogen oxidase (O2 required) (EC 1.3.3.3), encoded by UM146_04450.
- 1.5 O2 + Protoporphyrinogen IX → 3 H2O + Protoporphyrin in the cytosol. protoporphyrinogen oxidase (aerobic) (EC 1.3.3.4), encoded by UM146_19505.
- 3 Fumarate + Protoporphyrinogen IX → Protoporphyrin + 3 Succinate in the cytosol. protoporphyrinogen oxidase (anaerobic) (EC 1.3.3.4), encoded by UM146_19505.
- 2 S-Adenosyl-L-methionine + Coproporphyrinogen III → 2 CO2 + 2 5'-Deoxyadenosine + 2 L-Methionine + Protoporphyrinogen IX in the cytosol. Oxygen Independent coproporphyrinogen-III oxidase (EC 1.3.98.3, 1.3.99.22), encoded by UM146_19570.
- L-Glutamate + 2-Oxo-3-hydroxy-4-phosphobutanoate ⇌ 2-Oxoglutarate + O-Phospho-4-hydroxy-L-threonine in the cytosol. O-Phospho-4-hydroxy-L-threonine:2-oxoglutarate aminotransferase (EC 2.6.1.52), encoded by UM146_13015.
- 2-Oxoglutarate + H+ + Isochorismate → 2-succinyl-5-enolpyruvyl-6-hydroxy-3-cyclohexene-1-carboxylate + CO2 in the cytosol. 2-succinyl-5-enolpyruvyl-6-hydroxy-3-cyclohexene-1-carboxylate synthase (EC 2.2.1.9), encoded by UM146_05475.
- 2-succinyl-5-enolpyruvyl-6-hydroxy-3-cyclohexene-1-carboxylate → 2-Succinyl-6-hydroxy-2,4-cyclohexadiene-1-carboxylate + Pyruvate in the cytosol. 2-succinyl-6-hydroxy-2,4-cyclohexadiene 1-carboxylate synthase (EC 4.2.99.20), encoded by UM146_05480.
- 2-Succinyl-6-hydroxy-2,4-cyclohexadiene-1-carboxylate → H2O + o-Succinylbenzoate in the cytosol. O-succinylbenzoate-CoA synthase (EC 4.2.1.113), encoded by UM146_05490.
- ATP + CoA + o-Succinylbenzoate → AMP + Diphosphate + O-Succinylbenzoyl-CoA in the cytosol. o-succinylbenzoate-CoA ligase (EC 6.2.1.26), encoded by UM146_05495.
- H+ + O-Succinylbenzoyl-CoA → 1,4-dihydroxy-2-napthoyl-CoA + H2O in the cytosol. 1,4-dihydroxy-2-napthoyl-CoA synthase, encoded by UM146_05485.
- 1,4-dihydroxy-2-napthoyl-CoA + H2O → CoA + 1,4-Dihydroxy-2-naphthoate + H+ in the cytosol. 1,4-dihydroxy-2-napthoyl-CoA thioesterase, encoded by UM146_13945.
- O-Succinylbenzoyl-CoA → CoA + 1,4-Dihydroxy-2-naphthoate in the cytosol. naphthoate synthase (EC 4.1.3.36), encoded by UM146_05485.
- H2O + O-Phospho-4-hydroxy-L-threonine → 4-Hydroxy-L-threonine + Phosphate in the cytosol. 4-Hydroxy-L-threonine synthase (EC 4.2.3, 4.2.3.1), encoded by UM146_22795.
- 4-Hydroxy-L-threonine + ATP → ADP + H+ + O-Phospho-4-hydroxy-L-threonine in the cytosol. 4-Hydroxy-L-threonine kinase (EC 2.7.1), encoded by UM146_22790.
- 5-amino-1-(5-phospho-D-ribosyl)imidazole + H2O + NAD+ → 4-Amino-2-methyl-5-phosphomethylpyrimidine + 2 Formate + 3 H+ + NADH in the cytosol. 4-amino-2-methyl-5-phosphomethylpyrimidine synthetase, encoded by UM146_16695.
- 4-Amino-2-methyl-5-phosphomethylpyrimidine + ATP → 2-Methyl-4-amino-5-hydroxymethylpyrimidine diphosphate + ADP in the cytosol. phosphomethylpyrimidine kinase (EC 2.7.4.7), encoded by UM146_06275.
- 2-Methyl-4-amino-5-hydroxymethylpyrimidine diphosphate + H2O → 4-Amino-2-methyl-5-phosphomethylpyrimidine + H+ + Phosphate in the cytosol. 2-Methyl-4-amino-5-hydroxymethylpyrimidine diphosphatase, encoded by UM146_15125 or UM146_11645.
- L-Aspartate + H+ → beta-Alanine + CO2 in the cytosol. aspartate 1-decarboxylase (EC 4.1.1.11, 4.1.1.15), encoded by UM146_23460.
- beta-Alanine + ATP + (R)-Pantoate → AMP + H+ + (R)-Pantothenate + Diphosphate in the cytosol. pantothenate synthase (EC 6.3.2.1), encoded by UM146_23470.
- ATP + (R)-Pantothenate → D-4'-Phosphopantothenate + ADP + H+ in the cytosol. pantothenate kinase (EC 2.7.1.33), encoded by UM146_16615.
- D-4'-Phosphopantothenate + CTP + L-Cysteine → N-((R)-4-Phosphopantothenoyl)-L-cysteine + CMP + H+ + Diphosphate in the cytosol. phosphopantothenate-cysteine ligase (EC 6.3.2.5), encoded by UM146_18350.
- N-((R)-4-Phosphopantothenoyl)-L-cysteine + H+ → CO2 + Pantetheine 4'-phosphate in the cytosol. phosphopantothenoylcysteine decarboxylase (EC 4.1.1.36), encoded by UM146_18350.
- ATP + H+ + Pantetheine 4'-phosphate → Dephospho-CoA + Diphosphate in the cytosol. pantetheine-phosphate adenylyltransferase (EC 2.7.7.3), encoded by UM146_18325.
- ATP + Dephospho-CoA → ADP + CoA + H+ in the cytosol. dephospho-CoA kinase (EC 2.7.1.24), encoded by UM146_23300.
- ATP + Dephospho-CoA → 2'-(5''-triphosphoribosyl)-3'-dephospho-CoA + Adenine in the cytosol. triphosphoribosyl-dephospho-CoA synthase (EC 2.4.2.52), encoded by UM146_14445.
- L-Aspartate + Ubiquinone-8 → H+ + Iminoaspartate + Ubiquinol-8 in the cytosol. L-aspartate oxidase, encoded by UM146_03845.
- Dihydroxyacetone phosphate + Iminoaspartate → 2 H2O + Phosphate + Quinolinate in the cytosol. quinolinate synthase (EC 2.5.1.72), encoded by UM146_13905.
- 2 H+ + 5-Phospho-alpha-D-ribose 1-diphosphate + Quinolinate → CO2 + Nicotinate D-ribonucleotide + Diphosphate in the cytosol. nicotinate-nucleotide diphosphorylase (carboxylating) (EC 2.4.2.19), encoded by UM146_23325.
- 5,6-Dimethylbenzimidazole + Nicotinate D-ribonucleotide → N1-(5-Phospho-alpha-D-ribosyl)-5,6-dimethylbenzimidazole + H+ + Nicotinate in the cytosol. Nicotinate-nucleotide dimethylbenzimidazole phosphoribosyltransferase (EC 2.4.2.21), encoded by UM146_07045.
- N1-(5-Phospho-alpha-D-ribosyl)-5,6-dimethylbenzimidazole + H2O → Phosphate + N1-(alpha-D-ribosyl)-5,6-dimethylbenzimidazole in the cytosol. alpha-ribazole 5-phosphate phosphatase (EC 3.1.3.73), encoded by UM146_14325.
- Adenosine-GDP-cobinamide + N1-(alpha-D-ribosyl)-5,6-dimethylbenzimidazole → Adenosylcobalamin + GMP + H+ in the cytosol. Adenosylcobalamin 5'-phosphate synthase (EC 2.7.8.26), encoded by UM146_07040.
- ATP + Cob(I)alamin + H+ ⇌ Adenosylcobalamin + Inorganic triphosphate in the cytosol. cob(I)alamin adenosyltransferase (EC 2.5.1.17), encoded by UM146_10435.
- ATP + Cobinamide + H+ ⇌ Adenosyl cobinamide + Inorganic triphosphate in the cytosol. Cobinamide adenyltransferase (EC 2.5.1.17), encoded by UM146_10435.
- Adenosyl cobinamide + ATP → Adenosyl cobinamide phosphate + ADP + H+ in the cytosol. Adenosyl cobinamide kinase (EC 2.7.1.156), encoded by UM146_07035.
- Adenosyl cobinamide phosphate + GTP + H+ → Adenosine-GDP-cobinamide + Diphosphate in the cytosol. Adenosyl cobinamide phosphate guanyltransferase (EC 2.7.7.62), encoded by UM146_07035.
- N1-(5-Phospho-alpha-D-ribosyl)-5,6-dimethylbenzimidazole + Adenosine-GDP-cobinamide → Adenosylcobalamin-phosphate + GMP + H+ in the cytosol. Adenosylcobalamin phosphate synthase, encoded by UM146_07040.
- Adenosylcobalamin-phosphate [cytosol] + H2O [periplasm] → Adenosylcobalamin [cytosol] + Phosphate [periplasm]. Adenosylcobalamin phosphate phosphatase, encoded by UM146_14325.
- ATP + H2O + Nicotinate + 5-Phospho-alpha-D-ribose 1-diphosphate → ADP + Nicotinate D-ribonucleotide + Phosphate + Diphosphate in the cytosol. nicotinic acid mononucleotide pyrophosphorylase (EC 6.3.4.21), encoded by UM146_12890.
- L-Aspartate + Fumarate → H+ + Iminoaspartate + Succinate in the cytosol. L-aspartate oxidase (EC 1.5.99), encoded by UM146_03845.
- L-Aspartate + O2 → Hydrogen peroxide + H+ + Iminoaspartate in the cytosol. L-aspartate oxidase (EC 1.4.3.16), encoded by UM146_03845.
- chorismate → 4-Hydroxybenzoate + Pyruvate in the cytosol. Chorismate pyruvate lyase (EC 4.1.3.40), encoded by UM146_20310.
- GTP + H2O → cyclic pyranopterin monophosphate + Diphosphate in the cytosol. cyclic pyranopterin monophosphate synthase (EC 4.1.99.18), encoded by UM146_13740 and UM146_13730.
- D-Ribulose 5-phosphate → 3,4-dihydroxy-2-butanone 4-phosphate + Formate + H+ in the cytosol. 3,4-Dihydroxy-2-butanone-4-phosphate synthase (EC 4.1.99.12), encoded by UM146_01065.
- 4-(1-D-Ribitylamino)-5-aminouracil + 3,4-dihydroxy-2-butanone 4-phosphate → 6,7-Dimethyl-8-(1-D-ribityl)lumazine + 2 H2O + Phosphate in the cytosol. riboflavin synthase (EC 2.5.1.78, 2.5.1.9), encoded by UM146_08835.
- 2 6,7-Dimethyl-8-(1-D-ribityl)lumazine → 4-(1-D-Ribitylamino)-5-aminouracil + Riboflavin in the cytosol. riboflavin synthase (EC 2.5.1.9), encoded by UM146_15285.
- H+ + NADPH + Riboflavin → NADP+ + Reduced riboflavin in the cytosol. flavin reductase (EC 1.5.1.30, 1.5.1.41), encoded by UM146_19475 or (UM146_02775 and UM146_02770).
- H+ + NADH + Riboflavin → NAD+ + Reduced riboflavin in the cytosol. flavin reductase (NAD) (EC 1.5.1.36, 1.5.1.41), encoded by UM146_19475.
- ATP + Riboflavin → ADP + FMN + H+ in the cytosol. riboflavin kinase (EC 2.7.1.26), encoded by UM146_22895.
- ATP + FMN + H+ → FAD + Diphosphate in the cytosol. FMN adenylyltransferase (EC 2.7.7.2), encoded by UM146_22895.
- FMN + H+ + NADH → Reduced FMN + NAD+ in the cytosol. FMN reductase (EC 1.5.1.-, 1.5.1.36, 1.5.1.39), encoded by UM146_12855 or UM146_19475.
- FMN + H+ + NADPH → Reduced FMN + NADP+ in the cytosol. FMN reductase (EC 1.5.1.-, 1.5.1.38, 1.5.1.39), encoded by UM146_19475 or UM146_12855 or (UM146_02775 and UM146_02770).
- 2,3-dihydroxybenzoylserine + H2O → 2,3-Dihydroxybenzoate + L-Serine in the cytosol. 2,3-dihydroxybenzoylserine hydrolase, no gene assigned.
- 2,3-Dihydro-2,3-dihydroxybenzoate + NAD+ ⇌ 2,3-Dihydroxybenzoate + H+ + NADH in the cytosol. 2,3-dihydro-2,3-dihydroxybenzoate dehydrogenase (EC 1.3.1.28), encoded by UM146_14525.
- 2,3-Dihydroxybenzoate + ATP + H+ → (2,3-Dihydroxybenzoyl)adenylate + Diphosphate in the cytosol. 2,3-dihydroxybenzoate adenylate synthase (EC 2.7.7.58), encoded by UM146_14535.
- 3 (2,3-Dihydroxybenzoyl)adenylate + 3 L-seryl-AMP → 6 AMP + Enterochelin + 9 H+ in the cytosol. enterochelin synthase, encoded by UM146_14595.
- ATP + H+ + L-Serine ⇌ Diphosphate + L-seryl-AMP in the cytosol. (L-seryl)adenylate synthase, encoded by UM146_14575.
- ATP + 1-deoxy-D-xylulose → ADP + 1-deoxy-D-xylulose 5-phosphate + H+ in the cytosol. 1-Deoxy-D-xylulose kinase (EC 2.7.1), encoded by UM146_17990.
- D-Erythrose 4-phosphate + H2O + NAD+ ⇌ 4-Phospho-D-erythronate + 2 H+ + NADH in the cytosol. Erythrose 4-phosphate dehydrogenase (EC 1.2.1.72), encoded by UM146_01910 or UM146_08250.
- 4-Phospho-D-erythronate + NAD+ ⇌ H+ + NADH + 2-Oxo-3-hydroxy-4-phosphobutanoate in the cytosol. Erythronate 4-phosphate (4per) dehydrogenase (EC 1.1.1.290), encoded by UM146_05210.
- FAD + H+ + NADH → FADH2 + NAD+ in the cytosol. FAD reductase (EC 1.5.1.36, 1.5.1.37, 1.5.1.45), encoded by UM146_19475.
- FAD + H+ + NADPH → FADH2 + NADP+ in the cytosol. FAD reductase (EC 1.5.1.30, 1.5.1.45), encoded by UM146_02775 and UM146_02770.
- ATP + GDP → AMP + H+ + Guanosine 3',5'-bis(diphosphate) in the cytosol. GDP diphosphokinase (EC 2.7.6.5), encoded by UM146_02650 or UM146_18405.
- H2O + Guanosine 3',5'-bis(diphosphate) → GDP + Diphosphate in the cytosol. guanosine-3',5'-bis(diphosphate) 3'-diphosphatase (EC 3.1.7.2), encoded by UM146_18405.
- Reduced glutathione + H2O → Cys-Gly + L-Glutamate in the periplasm. glutathione hydralase (periplasmic) (EC 3.4.19, 3.4.19.13), encoded by UM146_17325.
- GTP + H2O → 2-Amino-4-hydroxy-6-(erythro-1,2,3-trihydroxypropyl)dihydropteridine triphosphate + Formate + H+ in the cytosol. GTP cyclohydrolase I (EC 3.5.4.16), encoded by UM146_06025.
- 2-Amino-4-hydroxy-6-(erythro-1,2,3-trihydroxypropyl)dihydropteridine triphosphate + H2O → Acetaldehyde + 6-carboxy-5,6,7,8-tetrahydropterin + H+ + Inorganic triphosphate in the cytosol. 6-carboxy-5,6,7,8-tetrahydropterin synthase (EC 4.1.2.50), encoded by UM146_02765.
- 6-carboxy-5,6,7,8-tetrahydropterin + H+ → 7-deaza-7-carboxyguanine + Ammonium in the cytosol. 7-deaza-7-carboxyguanine synthase (EC 4.3.99.3), no gene assigned.
- ATP + 7-deaza-7-carboxyguanine + Ammonium → ADP + H2O + H+ + Phosphate + 7-cyano-7-carbaguanine in the cytosol. 7-cyano-7-carbaguanine synthase (EC 6.3.4.20), encoded by UM146_15135.
- 3 H+ + 2 NADPH + 7-cyano-7-carbaguanine → 2 NADP+ + 7-aminomethyl-7-deazaguanine in the cytosol. 7-cyano-7-deazaguanine reductase (EC 1.7.1.13), encoded by UM146_02595.
- 2-Amino-4-hydroxy-6-(erythro-1,2,3-trihydroxypropyl)dihydropteridine triphosphate ⇌ dihydromonapterin-triphosphate in the cytosol. dihydroneopterin triphosphate 2'-epimerase (EC 5.1.99.), encoded by UM146_05295.
- 2-Amino-4-hydroxy-6-(erythro-1,2,3-trihydroxypropyl)dihydropteridine triphosphate + H2O → Dihydroneopterin monophosphate + H+ + Diphosphate in the cytosol. Dihydroneopterin triphosphate pyrophosphatase (EC 3.6.1.67), encoded by UM146_23285 or UM146_07825.
- Dihydroneopterin monophosphate + H2O → Dihydroneopterin + Phosphate in the cytosol. Dihydroneopterin monophosphate dephosphorylase (EC 3.6.1, 3.6.1.-), no gene assigned.
- Dihydroneopterin ⇌ 6-hydroxymethyl dihydropterin + Glycolaldehyde in the cytosol. dihydroneopterin aldolase reversible (EC 4.1.2.25), encoded by UM146_01010.
- 6-hydroxymethyl dihydropterin + ATP → 6-hydroxymethyl-dihydropterin pyrophosphate + AMP + H+ in the cytosol. 6-hydroxymethyl-dihydropterin pyrophosphokinase (EC 2.7.6.3), encoded by UM146_23515.
- Dihydroneopterin ⇌ Dihydromonapterin in the cytosol. Dihydroneopterin epimerase, encoded by UM146_01010.
- Dihydromonapterin + H+ + NADPH → NADP+ + Tetrahydromonapterin in the cytosol. Dihydromonapterin reductase, encoded by UM146_09135.
- GTP + 3 H2O → 2,5-Diamino-6-(ribosylamino)-4-(3H)-pyrimidinone 5'-phosphate + Formate + 2 H+ + Diphosphate in the cytosol. GTP cyclohydrolase II (25drapp) (EC 3.5.4.25), encoded by UM146_10385.
- 2,5-Diamino-6-(ribosylamino)-4-(3H)-pyrimidinone 5'-phosphate + H2O + H+ → 5-Amino-6-(5'-phosphoribosylamino)uracil + Ammonium in the cytosol. diaminohydroxyphosphoribosylaminopryrimidine deaminase (25drapp) (EC 3.5.4.26), encoded by UM146_15290.
- 5-Amino-6-(5'-phosphoribosylamino)uracil + H+ + NADPH → 5-Amino-6-(5'-phosphoribitylamino)uracil + NADP+ in the cytosol. 5-amino-6-(5-phosphoribosylamino)uracil reductase (EC 1.1.1.193), encoded by UM146_15290.
- 5-Amino-6-(5'-phosphoribitylamino)uracil + H2O → 4-(1-D-Ribitylamino)-5-aminouracil + Phosphate in the cytosol. pyrimidine phosphatase (EC 3.1.3.-, 3.1.3.104), no gene assigned.
- ATP + GTP → AMP + Guanosine 3'-diphosphate 5'-triphosphate + H+ in the cytosol. GTP diphosphokinase (EC 2.7.6.5), encoded by UM146_02650.
- Guanosine 3'-diphosphate 5'-triphosphate + H2O → GTP + Diphosphate in the cytosol. guanosine 3'-diphosphate 5'-triphosphate 3'-diphosphatase (EC 3.1.7.2), encoded by UM146_18405.
- Guanosine 3'-diphosphate 5'-triphosphate + H2O → H+ + Phosphate + Guanosine 3',5'-bis(diphosphate) in the cytosol. guanosine-5'-triphosphate,3'-diphosphate diphosphatase (EC 3.6.1.11, 3.6.1.40), encoded by UM146_19030.
- 4-Methyl-5-(2-hydroxyethyl)-thiazole + ATP → 4-Methyl-5-(2-phosphoethyl)-thiazole + ADP + H+ in the cytosol. hydroxyethylthiazole kinase (EC 2.7.1.50), encoded by UM146_06270.
- 4-Amino-5-hydroxymethyl-2-methylpyrimidine + ATP → 4-Amino-2-methyl-5-phosphomethylpyrimidine + ADP + H+ in the cytosol. hydroxymethylpyrimidine kinase (ATP) (EC 2.7.1.49), encoded by UM146_06275 or UM146_04530.
- chorismate ⇌ Isochorismate in the cytosol. isochorismate synthase (EC 5.4.4.2), encoded by UM146_05470.
- H2O + Isochorismate → 2,3-Dihydro-2,3-dihydroxybenzoate + Pyruvate in the cytosol. isochorismatase (EC 3.3.2.1), encoded by UM146_14530.
- ATP + Lipoate → lipoyl-AMP + Diphosphate in the cytosol. Lipoate-ATP adenylate transferase (EC 2.7.7.63, 6.3.1.20), encoded by UM146_22690.
- lipoyl-AMP → AMP + lipoate (protein bound) in the cytosol. Lipoyl-adenylate protein ligase, encoded by UM146_22690.
- H+ + Octanoyl-ACP (n-C8:0ACP) → acyl carrier protein + octanoate (protein bound) in the cytosol. Lipoyl(octanoyl) transferase, encoded by UM146_14365.
- S-Adenosyl-L-methionine + Malonyl-CoA → S-Adenosyl-L-homocysteine + malonyl-CoA methyl ester in the cytosol. Malonyl-CoA methyltransferase, encoded by UM146_13765.
- H+ + Malonyl-[acyl-carrier protein] + malonyl-CoA methyl ester → CO2 + CoA + 3-Oxo-glutaryl-[acyl-carrier protein] methyl ester in the cytosol. 3-Oxo-glutaryl-[ACP] methyl ester synthase, encoded by UM146_11870.
- H+ + NADPH + 3-Oxo-glutaryl-[acyl-carrier protein] methyl ester → 3-Hydroxyglutaryl-[acyl-carrier protein] methyl ester + NADP+ in the cytosol. 3-Oxo-glutaryl-[ACP] methyl ester reductase, encoded by UM146_11860.
- 3-Hydroxyglutaryl-[acyl-carrier protein] methyl ester → Enoylglutaryl-[acyl-carrier protein] methyl ester + H2O in the cytosol. 3-Oxo-glutaryl-[ACP] methyl ester dehydratase (EC 4.2.1.59), encoded by UM146_23705.
- Enoylglutaryl-[acyl-carrier protein] methyl ester + H+ + NADPH → Glutaryl-[acyl-carrier protein] methyl ester + NADP+ in the cytosol. Enoylglutaryl-[ACP] methyl ester reductase (EC 1.3.1.10), encoded by UM146_10320.
- Glutaryl-[acyl-carrier protein] methyl ester + H+ + Malonyl-[acyl-carrier protein] → acyl carrier protein + CO2 + 3-Oxo-pimeloyl-[acyl-carrier protein] methyl ester in the cytosol. 3-Oxo-pimeloyl-[ACP] methyl ester synthase, encoded by UM146_05195.
- H+ + NADPH + 3-Oxo-pimeloyl-[acyl-carrier protein] methyl ester → 3-Hydroxypimeloyl-[acyl-carrier protein] methyl ester + NADP+ in the cytosol. 3-Oxo-pimeloyl-[ACP] methyl ester reductase, encoded by UM146_11860.
- 3-Hydroxypimeloyl-[acyl-carrier protein] methyl ester → Enoylpimeloyl-[acyl-carrier protein] methyl ester + H2O in the cytosol. 3-Oxo-pimeloyl-[ACP] methyl ester dehydratase (EC 4.2.1.59), encoded by UM146_23705.
- Enoylpimeloyl-[acyl-carrier protein] methyl ester + H+ + NADPH → NADP+ + Pimeloyl-[acyl-carrier protein] methyl ester in the cytosol. Enoylpimeloyl-[ACP] methyl ester reductase (EC 1.3.1.10), encoded by UM146_10320.
- H2O + Pimeloyl-[acyl-carrier protein] methyl ester → Methanol + Pimeloyl-[acyl-carrier protein] in the cytosol. Pimeloyl-[ACP] methyl ester esterase (EC 3.1.1.85), encoded by UM146_17120.
- 3-Methyl-2-oxobutanoate + H2O + 5,10-Methylenetetrahydrofolate → 2-Dehydropantoate + 5,6,7,8-Tetrahydrofolate in the cytosol. 3-methyl-2-oxobutanoate hydroxymethyltransferase (EC 2.1.2.11), encoded by UM146_23475.
- 2-Dehydropantoate + H+ + NADPH → NADP+ + (R)-Pantoate in the cytosol. 2-dehydropantoate 2-reductase (EC 1.1.1.169), encoded by UM146_15235 or UM146_19015.
- H2O + NAD+ → AMP + 2 H+ + NMN in the cytosol. NAD diphosphatase (EC 3.6.1.22, 3.6.1.9), encoded by UM146_16685 or UM146_04565.
- ATP + H+ + NMN → NAD+ + Diphosphate in the cytosol. nicotinamide-nucleotide adenylyltransferase (EC 2.7.7.1, 2.7.7.18), encoded by UM146_22710 or UM146_14320.
- H2O + NMN → Ammonium + Nicotinate D-ribonucleotide in the cytosol. nicotinamide-nucleotide amidase (EC 3.5.1.42), no gene assigned.
- H2O + NMN → H+ + Nicotinamide + alpha-D-Ribose 5-phosphate in the cytosol. NMN nucleosidase (EC 3.2.2.14), no gene assigned.
- H2O + Nicotinamide → Nicotinate + Ammonium in the cytosol. nicotinamidase (EC 3.5.1.19), encoded by UM146_08305.
- ATP + NAD+ → ADP + H+ + NADP+ in the cytosol. NAD kinase (EC 2.7.1.23), encoded by UM146_03640.
- H2O + NAD+ → ADPribose + H+ + Nicotinamide in the cytosol. NAD nucleosidase (EC 3.2.2.5, 3.2.2.6, 3.5.1.-), no gene assigned.
- H2O + NADP+ → NAD+ + Phosphate in the cytosol. NADP phosphatase (EC 3.1.3.-, 3.1.3.1, 3.1.3.2), no gene assigned.
- ATP + Deamino-NAD+ + Ammonium → AMP + H+ + NAD+ + Diphosphate in the cytosol. NAD synthase (nh3) (EC 6.3.1.5, 6.3.5.1), encoded by UM146_08450.
- ATP + H+ + octanoate (n-C8:0) → AMP + octanoate (protein bound) + Diphosphate in the cytosol. Octanoate non-lipoylated apo domain ligase, encoded by UM146_22690.
- ATP + Thiamin → ADP + H+ + Thiamin monophosphate in the cytosol. thiamine kinase (EC 2.7.1.89), encoded by UM146_11795.
- S-Adenosyl-L-methionine + NADPH + L-Tyrosine → p-Cresol + 5'-Deoxyadenosine + dehydroglycine + H+ + L-Methionine + NADP+ in the cytosol. tyrosine lyase (EC 4.1.99.19), encoded by UM146_16715.
- d-biotin d-sulfoxide + H+ + NADH → Biotin + H2O + NAD+ in the cytosol. Biotin sulfoxide reductase, encoded by UM146_17925.
- H2O + NMN → Phosphate + N-Ribosylnicotinamide in the extracellular space. nmn hydrolysis (EC 3.1.3.-, 3.1.3.5), encoded by UM146_02765.
- ATP + N-Ribosylnicotinamide → ADP + H+ + NMN in the cytosol. ribosylnicotinamide kinase (EC 2.7.1.22), encoded by UM146_22710.
- d-biotin d-sulfoxide + H+ + NADPH → Biotin + H2O + NADP+ in the cytosol. Biotin sulfoxide reductase (EC 1.-.-.-), encoded by UM146_17925.
- 2-Demethylmenaquinone 8 + S-Adenosyl-L-methionine → S-Adenosyl-L-homocysteine + H+ + Menaquinone 8 in the cytosol. S-adenosylmethione:2-demethylmenaquinone methyltransferase, encoded by UM146_19430.
- L-Aspartate + Menaquinone 8 → H+ + Iminoaspartate + Menaquinol 8 in the cytosol. L-aspartate oxidase, encoded by UM146_03845.